# Sulfur cycle - Sulfurovum sp. NBC37-1
KEGG pathway sun01320
Organism: Sulfurovum sp. NBC37-1 (Prokaryotes > Bacteria > Campylobacterota > Sulfurovum)
Genes are placed on KEGG's reference pathway by orthology. The organism may not use every step.
Class: Pathway map

Reactions
- Sulfate => Adenylyl sulfate. ATP + Sulfate <=> Diphosphate + Adenylyl sulfate (R00529, EC 2.7.7.4). Catalysed by sulfate adenylyltransferase subunit 1: cysN (SUN_1721); sulfate adenylyltransferase subunit 2: cysD (SUN_1722); sulfate adenylyltransferase: SUN_0520.
- Adenylyl sulfate => 3'-Phosphoadenylyl sulfate. ATP + Adenylyl sulfate <=> ADP + 3'-Phosphoadenylyl sulfate (R00509, EC 2.7.1.25). Catalysed by adenylylsulfate kinase: cysC (SUN_1719), SUN_1720.
- Thiosulfate => Sulfate. Thiosulfate + 5 H2O + 8 Ferricytochrome c <=> 2 Sulfate + 8 Ferrocytochrome c + 10 H+ (R10151). Catalysed by L-cysteine S-thiosulfotransferase: SUN_0500; L-cysteine S-thiosulfotransferase: SUN_0497; S-sulfosulfanyl-L-cysteine sulfohydrolase: SUN_0501; sulfane dehydrogenase subunit SoxC: SUN_0049; sulfur-oxidizing protein SoxZ: SUN_0499; S-disulfanyl-L-cysteine oxidoreductase SoxD: SUN_0050.
- Hydrogen sulfide => L-Cysteine. O-Acetyl-L-serine + Hydrogen sulfide <=> L-Cysteine + Acetate (R00897, EC 2.5.1.47). Catalysed by cysteine synthase: SUN_0388.

Modules complete in this genome
- Cysteine biosynthesis, serine => cysteine (M00021)
- Sulfur oxidation, SOX system, thiosulfate => sulfate (M00595)
